Cardiolipin Biosynthesis CL(18:2(9Z,12Z)/22:5(4Z,7Z,10Z,13Z,16Z)/14:0/20:4(5Z,8Z,11Z,14Z)) (PW302245)

Organism: Mus musculus
Category: Metabolic
Propagated by homology from PW220197

Description:
Cardiolipin (CL) is an important component of the inner mitochondrial membrane where it constitutes about 20% of the total lipid composition. It is essential for the optimal function of numerous enzymes that are involved in mitochondrial energy metabolism (Wikipedia). Cardiolipin biosynthesis occurs mainly in the mitochondria, but there also exists an alternative synthesis route for CDP-diacylglycerol that takes place in the endoplasmic reticulum. This second route may supplement this pathway. All membrane-localized enzymes are coloured dark green in the image. First, dihydroxyacetone phosphate (or glycerone phosphate) from glycolysis is used by the cytosolic enzyme glycerol-3-phosphate dehydrogenase [NAD(+)] to synthesize sn-glycerol 3-phosphate. Second, the mitochondrial outer membrane enzyme glycerol-3-phosphate acyltransferase esterifies an acyl-group to the sn-1 position of sn-glycerol 3-phosphate to form 1-acyl-sn-glycerol 3-phosphate (lysophosphatidic acid or LPA). Third, the enzyme 1-acyl-sn-glycerol-3-phosphate acyltransferase converts LPA into phosphatidic acid (PA or 1,2-diacyl-sn-glycerol 3-phosphate) by esterifying an acyl-group to the sn-2 position of the glycerol backbone. PA is then transferred to the inner mitochondrial membrane to continue cardiolipin synthesis. Fourth, magnesium-dependent phosphatidate cytidylyltransferase catalyzes the conversion of PA into CDP-diacylglycerol. Fifth, CDP-diacylglycerol--glycerol-3-phosphate 3-phosphatidyltransferase synthesizes phosphatidylglycerophosphate (PGP). Sixth, phosphatidylglycerophosphatase and protein-tyrosine phosphatase dephosphorylates PGP to form phosphatidylglycerol (PG). Last, cardiolipin synthase catalyzes the synthesis of cardiolipin by transferring a phosphatidyl group from a second CDP-diacylglycerol to PG. It requires a divalent metal cation cofactor.

Reactions among these elements:
1. Dihydroxyacetone phosphate + NADH => Glycerol 3-phosphate + NAD; enzyme: Glycerol-3-phosphate dehydrogenase [NAD(+)], cytoplasmic (Gpd1)
2. Linoleoyl-CoA + Glycerol 3-phosphate => Coenzyme A + LysoPA(18:2(9Z,12Z)/0:0); enzyme: Glycerol-3-phosphate acyltransferase (Gpam), glycerol-3-phosphate acyltransferase
3. LysoPA(18:2(9Z,12Z)/0:0) + Osbondoyl-CoA => PA(18:2(9Z,12Z)/22:5(4Z,7Z,10Z,13Z,16Z)) + Coenzyme A; enzyme: 1-Acyl-sn-glycerol-3-phosphate acyltransferase epsilon (Agpat5)
4. Cytidine triphosphate + PA(18:2(9Z,12Z)/22:5(4Z,7Z,10Z,13Z,16Z)) => Pyrophosphate + CDP-DG(18:2(9Z,12Z)/22:5(4Z,7Z,10Z,13Z,16Z)); enzyme: Phosphatidate cytidylyltransferase 2 (Cds2)
5. CDP-DG(18:2(9Z,12Z)/22:5(4Z,7Z,10Z,13Z,16Z)) + Glycerol 3-phosphate => PGP(18:2(9Z,12Z)/22:5(4Z,7Z,10Z,13Z,16Z)) + Cytidine monophosphate; enzyme: CDP-diacylglycerol--glycerol-3-phosphate 3-phosphatidyltransferase, mitochondrial (Pgs1)

Proteins:
Glycerol-3-phosphate dehydrogenase [NAD(+)], cytoplasmic (Gpd1, P13707); Glycerol-3-phosphate dehydrogenase [NAD(+)], cytoplasmic (Gpd1, Q5DTS5); 1-Acyl-sn-glycerol-3-phosphate acyltransferase epsilon (Agpat5, Q9D1E8); 1-acyl-sn-glycerol-3-phosphate acyltransferase epsilon (Agpat5, Q8CGN6); Phosphatidate cytidylyltransferase 2 (Cds2, Q99L43); Phosphatidate cytidylyltransferase 2 (Cds2, Q6NSU1); CDP-diacylglycerol--glycerol-3-phosphate 3-phosphatidyltransferase, mitochondrial (Pgs1, Q8BHF7); CDP-diacylglycerol--glycerol-3-phosphate 3-phosphatidyltransferase, mitochondrial (Pgs1, Q8R4R7); Phosphatidylglycerophosphatase and protein-tyrosine phosphatase 1 (Ptpmt1, Q66GT5); Phosphatidylglycerophosphatase and protein-tyrosine phosphatase 1 (Ptpmt1, Q9D622); Glycerol-3-phosphate acyltransferase; Cardiolipin synthase

Genes in the diagram:
Gpam, Crls1

Metabolites:
CDP-DG(14:0/20:4(5Z,8Z,11Z,14Z)); CDP-DG(18:2(9Z,12Z)/22:5(4Z,7Z,10Z,13Z,16Z)); Coenzyme A; Cytidine monophosphate; Cytidine triphosphate; Dihydroxyacetone phosphate; Glycerol 3-phosphate; Hydrogen Ion; Linoleoyl-CoA; LysoPA(18:2(9Z,12Z)/0:0); NAD; NADH; Osbondoyl-CoA; PA(18:2(9Z,12Z)/22:5(4Z,7Z,10Z,13Z,16Z)); PG(16:0/16:0); PGP(18:2(9Z,12Z)/22:5(4Z,7Z,10Z,13Z,16Z)); Phosphate; Pyrophosphate; Water